One subsystem of SRR9221909.asm1 (Gibbons-Lab/2021_microbiome_course_data), a genome-scale metabolic model of an organism or community that the file does not name: 112 reactions and 96 genes.
The model file names no subsystems; reactions are grouped by the subsystem or pathway that their identifiers have in BiGG, VMH, KEGG or MetaCyc, so a group may be only a fragment of its pathway.

1. 1,3-propanediol dehydrogenase
   3-Hydroxypropanal + H+ + NADPH <-> 1,3-Propanediol + NADP+  (cytosol)
   Genes: k79_23_80

2. 2-dehydro-3-deoxy-D-arabinonate Aldolase
   2-dehydro-3-deoxy-D-arabinonate <-> Glycolaldehyde + Pyruvate  (cytosol)
   Genes: k79_114_27

3. 2-dehydro-D-gluconate reductase (NADH)
   2-Dehydro-D-gluconate + H+ + NADH -> D-Gluconate + NAD+  (cytosol)
   Rhea 27910, 27911; MetaNetX MNXR94783

4. 5-keto-D-gluconate 5-reductase
   D-Gluconate + NAD+ <-> 5-Dehydro-D-gluconate + H+ + NADH  (cytosol)
   Genes: k79_7_14

5. Gluconokinase, EC 2.7.1.12
   ATP + D-Gluconate -> 6-Phospho-D-gluconate + ADP + H+  (cytosol)
   Genes: k79_31_35
   Rhea 19433, 19434; KEGG R01737; MetaNetX MNXR100390

6. Alpha-amylase (periplasm)
   1,4-alpha-D-glucan -> Maltohexaose  (periplasm)
   Genes: k79_122_102 or k79_32_10
   MetaNetX MNXR95153

7. Arbutin 6-phosphate glucohydrolase, EC 3.2.1.86
   Arbutin 6-phosphate + H2O -> D-Glucose 6-phosphate + Hydroquinone  (cytosol)
   Genes: k79_117_28 or k79_37_50 or k79_45_105 or (k79_117_28 and k79_45_105)
   MetaNetX MNXR95165

8. Phosphoglucomutase, EC 5.4.2.2, 5.4.2.5, 5.4.2.8
   D-Glucose 1-phosphate <-> D-Glucose 6-phosphate  (cytosol)
   Genes: k79_122_111 or k79_122_66 or k79_89_9 or k79_97_19 or k79_97_26
   KEGG R08639; MetaNetX MNXR102548

9. N-acetylmuramate 6-phosphate hydrolase, EC 4.2.1.126
   N-acetylmuramate 6-phosphate + H2O -> N-Acetyl-D-glucosamine 6-phosphate + D-Lactate  (cytosol)
   Rhea 26410, 26411; KEGG R08555; MetaNetX MNXR95273

10. N-acetylglucosamine-6-phosphate deacetylase, EC 3.5.1.25
   N-Acetyl-D-glucosamine 6-phosphate + H2O -> Acetate + D-Glucosamine 6-phosphate  (cytosol)
   Genes: k79_113_22 or k79_122_197
   Rhea 22936, 22937; KEGG R02059; MetaNetX MNXR95528

11. Glucosamine-6-phosphate deaminase, EC 3.5.99.6
   D-Glucosamine 6-phosphate + H2O -> D-Fructose 6-phosphate + Ammonium  (cytosol)
   Genes: k79_114_23 or k79_122_198
   KEGG R00765; MetaNetX MNXR99905

12. Allulose 6-phosphate epimerase, EC 5.1.3.-
   Allulose 6-phosphate <-> D-Fructose 6-phosphate  (cytosol)
   Genes: k79_110_6
   KEGG R09031; MetaNetX MNXR95774

13. D-fructose 6-phosphate phosphatase
   D-Fructose 6-phosphate + H2O -> D-Fructose + Phosphate  (cytosol)
   Genes: k79_101_37 or k79_12_8 or k79_37_78
   MetaNetX MNXR99077

14. Hexokinase (D-fructose:ATP), EC 2.7.1.1, 2.7.1.4
   ATP + D-Fructose -> ADP + D-Fructose 6-phosphate + H+  (cytosol)
   Genes: k79_107_4 or k79_26_12 or k79_26_13 or k79_60_5
   KEGG R00867; MetaNetX MNXR100614

15. Mannose-6-phosphate isomerase, EC 5.3.1.8
   D-Mannose 6-phosphate <-> D-Fructose 6-phosphate  (cytosol)
   Genes: k79_9_2
   KEGG R01819; MetaNetX MNXR101382

16. Sorbitol-6-phosphate dehydrogenase, EC 1.1.1.140
   NAD+ + D-Sorbitol 6-phosphate <-> D-Fructose 6-phosphate + H+ + NADH  (cytosol)
   Rhea 19837, 19838; KEGG R05607; MetaNetX MNXR104285

17. N-acetylmannosamine 6-phosphate epimerase, EC 5.1.3.9
   N-Acetyl-D-mannosamine 6-phosphate <-> N-Acetyl-D-glucosamine 6-phosphate  (cytosol)
   Genes: k79_114_17
   Rhea 25257, 25258; KEGG R02087; MetaNetX MNXR95804

18. N-Acetylneuraminate lyase, EC 4.1.3.3
   N-Acetylneuraminate -> N-Acetyl-D-mannosamine + Pyruvate  (cytosol)
   Genes: k79_114_27
   Rhea 23296, 23297; KEGG R01811; MetaNetX MNXR95296

19. N-acetyl-D-mannosamine kinase, EC 2.7.1.60
   N-Acetyl-D-mannosamine + ATP -> N-Acetyl-D-mannosamine 6-phosphate + ADP + H+  (cytosol)
   Genes: k79_114_24 or k79_26_13
   Rhea 25253, 25254; KEGG R02705; MetaNetX MNXR95805

20. Alcohol dehydrogenase (methanol), EC 1.1.1.244
   Methanol + NAD+ <-> Formaldehyde + H+ + NADH  (cytosol)
   Genes: k79_37_55
   Rhea 19401, 19402; KEGG R00605; MetaNetX MNXR95708

21. Alcohol dehydrogenase (butanol), EC 1.1.1.-
   Butanol + NAD+ <-> Butanal + H+ + NADH  (cytosol)
   Genes: k79_37_55 or k79_84_92
   Rhea 33199, 33200; KEGG R03544; MetaNetX MNXR95728

22. Aldehyde dehydrogenase (butanal, NAD)
   Butanal + H2O + NAD+ -> Butyrate (n-C4:0) + 2 H+ + NADH  (cytosol)
   Genes: k79_69_56
   MetaNetX MNXR95755

23. Acetyl-CoA:butyrate-CoA transferase, EC 2.8.3.8
   Acetyl-CoA + Butyrate (n-C4:0) -> Acetate + Butanoyl-CoA  (cytosol)
   MetaNetX MNXR96217

24. Aldehyde dehydrogenase (phenylacetaldehyde, NAD), EC 1.2.1.39, 1.2.1.5
   H2O + NAD+ + Phenylacetaldehyde <-> 2 H+ + NADH + Phenylacetic acid  (cytosol)
   Genes: k79_69_56
   Rhea 21392, 21393; KEGG R02536; MetaNetX MNXR95743

25. Aldehyde dehydrogenase (propanal, NADP)
   H2O + NADP+ + Propanal -> 2 H+ + NADPH + Propionate (n-C3:0)  (cytosol)
   Genes: k79_23_80
   MetaNetX MNXR95754

26. Propionate kinase, EC 2.7.2.15
   ADP + Propanoyl phosphate <-> ATP + Propionate (n-C3:0)  (cytosol)
   Genes: k79_114_87
   MetaNetX MNXR95897

27. Allose kinase, EC 2.7.1.55
   D-Allose + ATP -> ADP + D-Allose 6-phosphate + H+  (cytosol)
   Genes: k79_93_1
   KEGG R03576; MetaNetX MNXR95765

28. Allose 6-phosphate isomerase, EC 5.3.1.6
   D-Allose 6-phosphate <-> Allulose 6-phosphate  (cytosol)
   Genes: k79_134_5
   Rhea 28430, 28431; KEGG R09030; MetaNetX MNXR95766

29. Allantoate amidohydrolase, EC 3.5.3.9
   Allantoate + 2 H2O + 2 H+ -> CO2 + 2 Ammonium + (-)-Ureidoglycolate  (cytosol)
   Rhea 32279, 32280; MetaNetX MNXR95768

30. Altronate hydrolase, EC 4.2.1.7
   D-Altronate -> 2-Dehydro-3-deoxy-D-gluconate + H2O  (cytosol)
   Genes: k79_7_20
   Rhea 15957, 15958; KEGG R01540; MetaNetX MNXR138045

31. 2-dehydro-3-deoxygluconokinase, EC 2.7.1.178, 2.7.1.45
   2-Dehydro-3-deoxy-D-gluconate + ATP -> 2-Dehydro-3-deoxy-D-gluconate 6-phosphate + ADP + H+  (cytosol)
   Genes: k79_7_15
   Rhea 14797, 14798; KEGG R01541; MetaNetX MNXR138209

32. L-ascorbate 6-phosphate lactonase, EC 3.1.1.-
   L-ascorbate-6-phosphate + H2O -> 3-keto-L-gulonate-6-phosphate + H+  (cytosol)
   Rhea 28803, 28804; KEGG R07677; MetaNetX MNXR138067

33. 3-keto-L-gulonate 6-phosphate decarboxylase, EC 4.1.1.85
   3-keto-L-gulonate-6-phosphate + H+ -> CO2 + L-Xylulose 5-phosphate  (cytosol)
   Rhea 14353, 14354; KEGG R07125; MetaNetX MNXR100935

34. L-xylulose 5-phosphate 3-epimerase, EC 5.-.-.-, 5.1.3.22
   L-Xylulose 5-phosphate -> L-Ribulose 5-phosphate  (cytosol)
   Rhea 18497, 18498; KEGG R03244; MetaNetX MNXR105224

35. L-ribulose-phosphate 4-epimerase, EC 5.1.3.4
   L-Ribulose 5-phosphate <-> D-Xylulose 5-phosphate  (cytosol)
   Genes: k79_110_6
   Rhea 22368, 22369; KEGG R05850; MetaNetX MNXR103434

36. 6-phospho-beta-glucosidase
   6-Phospho-beta-D-glucosyl-(1,4)-D-glucose + H2O -> D-Glucose 6-phosphate + D-Glucose  (cytosol)
   Genes: k79_117_28 or k79_37_50 or k79_45_105
   MetaNetX MNXR96242

37. 3,5-cyclic-nucleotide phosphodiesterase
   Cyclic diguanosine monophosphate + H2O -> 5-Phosphoguanylyl(3->5)guanosine + H+  (cytosol)
   Genes: k79_133_67 or k79_24_6 or k79_63_92 or k79_75_7 or k79_83_38
   MetaNetX MNXR96524

38. Cytidine hydrolase, EC 3.2.2.3, 3.2.2.8
   Cytidine + H2O -> Cytosine + D-Ribose  (cytosol)
   Genes: k79_122_128
   Rhea 27958, 27959; KEGG R02137; MetaNetX MNXR97040

39. Ribokinase, EC 2.7.1.15
   ATP + D-Ribose -> ADP + H+ + Alpha-D-Ribose 5-phosphate  (cytosol)
   Genes: k79_107_4 or k79_60_5 or k79_75_15
   MetaNetX MNXR103431

40. Phosphopentomutase, EC 5.4.2.2, 5.4.2.7
   Alpha-D-Ribose 1-phosphate <-> Alpha-D-Ribose 5-phosphate  (cytosol)
   Genes: k79_122_66 or k79_12_46 or k79_89_9
   MetaNetX MNXR103115

41. Ribose 5-phosphate phosphatase
   H2O + Alpha-D-Ribose 5-phosphate -> Phosphate + D-Ribose  (cytosol)
   Genes: k79_101_37 or k79_12_8 or k79_37_78
   MetaNetX MNXR103410

42. Diacetylchitobiose-6-phosphate hydrolase
   Diacetylchitobiose-6-phosphate + H2O -> N-Acetyl-D-glucosamine 6-phosphate + N-Acetyl-D-glucosamine  (cytosol)
   Genes: k79_117_28
   MetaNetX MNXR96671

43. 2,5-diketo-D-gluconate reductase
   2,5-diketo-D-gluconate + H+ + NADPH -> 2-Dehydro-L-gulonate + NADP+  (cytosol)
   Genes: k79_29_10 or k79_45_102
   MetaNetX MNXR97489

44. 2-Dehydro-L-gulonate reductase to gluconate (NADH)
   2-Dehydro-L-gulonate + H+ + NADH -> D-Gluconate + NAD+  (cytosol)
   MetaNetX MNXR94785

45. Deoxyribokinase, EC 2.7.1.15
   ATP + Deoxyribose -> 2-Deoxy-D-ribose 5-phosphate + ADP + H+  (cytosol)
   Genes: k79_107_4 or k79_60_5 or k79_75_15
   KEGG R02750; MetaNetX MNXR97781

46. Deoxyribose-phosphate aldolase, EC 4.1.2.4
   2-Deoxy-D-ribose 5-phosphate -> Acetaldehyde + Glyceraldehyde 3-phosphate  (cytosol)
   Genes: k79_106_62
   Rhea 12821, 12822; KEGG R01066; MetaNetX MNXR97787

47. Aldehyde dehydrogenase (acetaldehyde, NAD), EC 1.2.1.3, 1.2.1.5
   Acetaldehyde + H2O + NAD+ -> Acetate + 2 H+ + NADH  (cytosol)
   Genes: k79_69_56
   Rhea 25294, 25295; KEGG R00710; MetaNetX MNXR95749

48. Aldehyde dehydrogenase (acetaldehyde, NADP), EC 1.2.1.-, 1.2.1.4, 1.2.1.5
   Acetaldehyde + H2O + NADP+ -> Acetate + 2 H+ + NADPH  (cytosol)
   Genes: k79_131_3 or k79_23_80 or k79_69_56
   Rhea 25298, 25299; KEGG R00711; MetaNetX MNXR95750

49. Glyceraldehyde-3-phosphate phosphatase
   Glyceraldehyde 3-phosphate + H2O -> D-Glyceraldehyde + Phosphate  (cytosol)
   Genes: k79_122_111

50. Alcohol dehydrogenase (glycerol), EC 1.1.1.21, 1.1.1.72
   D-Glyceraldehyde + H+ + NADH <-> Glycerol + NAD+  (cytosol)
   Genes: k79_23_80 or k79_37_55 or k79_63_45 or k79_84_92
   Rhea 30027, 30028; KEGG R01036; MetaNetX MNXR95709

51. Glycerol dehydrogenase, EC 1.1.1.6
   Glycerol + NAD+ -> Dihydroxyacetone + H+ + NADH  (cytosol)
   Genes: k79_100_9
   Rhea 13769, 13770; KEGG R01034; MetaNetX MNXR100326

52. Dihydroxyacetone phosphotransferase, EC 2.7.1.121
   Dihydroxyacetone + Phosphoenolpyruvate -> Dihydroxyacetone phosphate + Pyruvate  (cytosol)
   Genes: k79_114_73 or (k79_114_73 and k79_114_74)
   Rhea 18381, 18382; KEGG R01012; MetaNetX MNXR97364

53. Alkaline phosphatase, EC 3.1.3.1, 3.1.3.2
   Dihydroxyacetone phosphate + H2O -> Dihydroxyacetone + Phosphate  (cytosol)
   Genes: k79_69_65
   Rhea 51728, 51729; KEGG R01010; MetaNetX MNXR95764

54. Glycerol-3-phosphate dehydrogenase (NADP), EC 1.1.1.94
   Glycerol 3-phosphate + NADP+ <-> Dihydroxyacetone phosphate + H+ + NADPH  (cytosol)
   Genes: k79_106_27
   Rhea 11096, 11097; KEGG R00844; MetaNetX MNXR99877

55. Tagatose-bisphosphate aldolase, EC 4.1.2.40
   D-Tagatose 1,6-biphosphate <-> Dihydroxyacetone phosphate + Glyceraldehyde 3-phosphate  (cytosol)
   Genes: k79_62_13
   Rhea 22948, 22949; KEGG R01069; MetaNetX MNXR104798

56. Glycerol kinase, EC 2.7.1.30
   ATP + Glycerol -> ADP + Glycerol 3-phosphate + H+  (cytosol)
   Genes: k79_64_45
   Rhea 21644, 21645; KEGG R00847; MetaNetX MNXR100348

57. Glycerol-3-phosphatase, EC 3.1.3.2, 3.1.3.21
   Glycerol 3-phosphate + H2O -> Glycerol + Phosphate  (cytosol)
   Genes: k79_12_8 or k79_32_13 or k79_37_78
   KEGG R00841; MetaNetX MNXR99894

58. Phosphopentomutase 2 (deoxyribose), EC 5.4.2.7
   2-Deoxy-D-ribose 1-phosphate <-> 2-Deoxy-D-ribose 5-phosphate  (cytosol)
   Genes: k79_12_46
   Rhea 25205, 25206; KEGG R02749; MetaNetX MNXR103116

59. D-fructose 1-phosphate phosphatase
   D-Fructose 1-phosphate + H2O -> D-Fructose + Phosphate  (cytosol)
   Genes: k79_101_37 or k79_12_8

60. Beta-fructofuranosidase, EC 3.2.1.26
   H2O + Sucrose 6-phosphate -> D-Fructose + D-Glucose 6-phosphate  (cytosol)
   Genes: k79_107_3 or k79_117_17 or k79_60_4
   KEGG R03921; MetaNetX MNXR99590

61. Fructose-1-phosphate kinase, EC 2.7.1.56
   ATP + D-Fructose 1-phosphate -> ADP + D-Fructose 1,6-bisphosphate + H+  (cytosol)
   Genes: k79_134_29 or k79_37_31 or k79_83_29
   Rhea 14213, 14214; MetaNetX MNXR99652

62. Glycerol 2-phosphate phosphatase (periplasmic), EC 3.1.3.19
   Glycerol 2-phosphate + H2O -> Glycerol + Phosphate  (periplasm)
   Genes: k79_69_65
   Rhea 13105, 13106; KEGG R01043; MetaNetX MNXR99852

63. Galactarate dehydratase, EC 4.2.1.42
   D-Galactarate -> 5-Dehydro-4-deoxy-D-glucarate + H2O  (cytosol)
   Genes: k79_7_20
   Rhea 16005, 16006; KEGG R05608; MetaNetX MNXR99955

64. 5-dehydro-4-deoxyglucarate aldolase, EC 4.1.2.20
   5-Dehydro-4-deoxy-D-glucarate -> 2-Hydroxy-3-oxopropanoate + Pyruvate  (cytosol)
   Rhea 27726, 27727; KEGG R02754; MetaNetX MNXR100219

65. Tartronate semialdehyde reductase, EC 1.1.1.60
   2-Hydroxy-3-oxopropanoate + H+ + NADH <-> (R)-Glycerate + NAD+  (cytosol)
   Genes: k79_114_69
   Rhea 18845, 18846; KEGG R01745; MetaNetX MNXR100682

66. A-galactosidase (melibiose), EC 3.2.1.22
   H2O + Melibiose -> D-Galactose + D-Glucose  (cytosol)
   Genes: k79_117_28 or k79_32_10 or k79_45_15
   MetaNetX MNXR138470

67. Galactokinase, EC 2.7.1.6
   ATP + D-Galactose <-> ADP + Alpha-D-Galactose 1-phosphate + H+  (cytosol)
   Genes: k79_64_50
   Rhea 13553, 13554; KEGG R01092; MetaNetX MNXR99985

68. Galactitol-1-phosphate dehydrogenase, EC 1.1.1.251
   Galactitol 1-phosphate + NAD+ <-> H+ + NADH + D-Tagatose 6-phosphate  (cytosol)
   KEGG R05571; MetaNetX MNXR100275

69. Phosphofructokinase, EC 2.7.1.11, 2.7.1.144, 2.7.1.56
   ATP + D-Tagatose 6-phosphate -> ADP + H+ + D-Tagatose 1,6-biphosphate  (cytosol)
   Genes: k79_107_4 or k79_114_84 or k79_134_29 or k79_83_29
   Rhea 12420, 12421; KEGG R03236; MetaNetX MNXR102509

70. Glucuronate isomerase (D-galacturonate), EC 5.3.1.12
   D-Galacturonate <-> D-Tagaturonate  (cytosol)
   Genes: k79_7_22
   KEGG R01983; MetaNetX MNXR100469

71. Tagaturonate reductase, EC 1.1.1.58
   D-Altronate + NAD+ <-> H+ + NADH + D-Tagaturonate  (cytosol)
   Genes: k79_7_21
   Rhea 17813, 17814; KEGG R02555; MetaNetX MNXR104710

72. Hydroxypyruvate reductase (NADH), EC 1.1.1.26, 1.1.1.29, 1.1.1.81
   H+ + Hydroxypyruvate + NADH -> (R)-Glycerate + NAD+  (cytosol)
   Genes: k79_29_20 or k79_45_33
   Rhea 17905, 17906; KEGG R01388; MetaNetX MNXR100325

73. Acetyl-CoA:hexanoate-CoA transferase, EC 2.8.3.8
   Acetyl-CoA + Hexanoate (n-C6:0) -> Acetate + Hexanoyl-CoA (n-C6:0CoA)  (cytosol)
   MetaNetX MNXR100751

74. Myo-Inositol:oxygen oxidoreductase, EC 1.13.99.1
   Myo-Inositol + O2 <-> D-Glucuronate + H2O + H+  (cytosol)
   Rhea 23696, 23697; KEGG R01184; MetaNetX MNXR100839

75. Glucuronate isomerase (D-glucuronate), EC 5.3.1.12
   D-Glucuronate <-> D-Fructuronate  (cytosol)
   Genes: k79_7_22
   Rhea 13049, 13050; KEGG R01482; MetaNetX MNXR100468

76. B-galactosidase, EC 3.2.1.108, 3.2.1.23
   H2O + Lactose -> D-Galactose + D-Glucose  (cytosol)
   Genes: k79_37_81 or k79_68_1
   Rhea 10076, 10077; KEGG R01100, R06114; MetaNetX MNXR101000

77. B-galactosidase, EC 3.2.1.108, 3.2.1.23
   H2O + Lactose -> D-Galactose + D-Glucose  (periplasm)
   Genes: k79_122_146
   Rhea 10076, 10077; KEGG R01100, R06114; MetaNetX MNXR101000

78. Lactaldehyde dehydrogenase, EC 1.2.1.22
   H2O + L-Lactaldehyde + NAD+ -> 2 H+ + L-Lactate + NADH  (cytosol)
   Genes: k79_69_56
   Rhea 14277, 14278; KEGG R01446; MetaNetX MNXR101018

79. Lacaldehyde reductase (S-propane-1,2-diol forming), EC 1.1.1.77
   H+ + L-Lactaldehyde + NADH <-> (S)-Propane-1,2-diol + NAD+  (cytosol)
   Genes: k79_37_55 or k79_69_56
   Rhea 15933, 15934; KEGG R02258; MetaNetX MNXR95714

80. 2-O-alpha-mannosyl-6-phosphate-D-glycerate hydrolase, EC 3.2.1.170
   H2O + 2(alpha-D-Mannosyl-6-phosphate)-D-glycerate -> (R)-Glycerate + D-Mannose 6-phosphate  (cytosol)
   Genes: k79_26_8
   KEGG R09645; MetaNetX MNXR101397

81. Mannose 6-phosphate phosphatase
   H2O + D-Mannose 6-phosphate -> D-Mannose + Phosphate  (cytosol)
   Genes: k79_101_37 or k79_122_111 or k79_12_8 or k79_37_78
   Rhea 28554, 28555; MetaNetX MNXR101671

82. Hexokinase (D-mannose:ATP), EC 2.7.1.1, 2.7.1.7
   ATP + D-Mannose -> ADP + H+ + D-Mannose 6-phosphate  (cytosol)
   Genes: k79_114_24
   Rhea 11028, 11029; KEGG R01326; MetaNetX MNXR95795

83. Phosphomannomutase, EC 5.4.2.8
   D-Mannose 1-phosphate <-> D-Mannose 6-phosphate  (cytosol)
   Genes: k79_122_66 or k79_89_9
   Rhea 11140, 11141; KEGG R01818; MetaNetX MNXR101729

84. 3-Methylbutanoyl-CoA:(acceptor) 2,3-oxidoreductase, EC 1.3.8.4, 1.3.8.7, 1.3.99.10
   FAD + Isovaleryl-CoA <-> 3-Methylbut-2-enoyl-CoA + FADH2  (cytosol)
   Rhea 12276, 12277; KEGG R04095; MetaNetX MNXR95318

85. 2-methylcitrate dehydratase, EC 4.2.1.79
   2-Methylcitrate -> Cis-2-Methylaconitate + H2O  (cytosol)
   Rhea 17725, 17726; KEGG R04424; MetaNetX MNXR101413

86. 2-methylisocitrate dehydratase, EC 4.2.1.99
   Cis-2-Methylaconitate + H2O <-> Methylisocitrate  (cytosol)
   Genes: k79_109_30
   Rhea 17941, 17942; KEGG R04425; MetaNetX MNXR101580

87. Maltodextrin glucosidase (maltoheptaose), EC 3.2.1.20
   H2O + Maltoheptaose -> D-Glucose + Maltohexaose  (cytosol)
   Genes: k79_32_10 or k79_86_27
   MetaNetX MNXR101623

88. Maltodextrin glucosidase (maltohexaose), EC 3.2.1.20
   H2O + Maltohexaose -> D-Glucose + Maltopentaose  (cytosol)
   Genes: k79_32_10 or k79_86_27
   MetaNetX MNXR101622

89. Maltodextrin glucosidase (maltopentaose), EC 3.2.1.20, 3.2.1.74
   H2O + Maltopentaose -> D-Glucose + Maltotetraose  (cytosol)
   Genes: k79_32_10 or k79_86_27
   MetaNetX MNXR101621

90. Maltodextrin glucosidase (maltotetraose)
   H2O + Maltotetraose -> D-Glucose + Maltotriose  (cytosol)
   Genes: k79_122_102 or k79_32_10 or k79_86_27
   MetaNetX MNXR101620

91. Maltodextrin glucosidase (maltotriose), EC 3.2.1.20
   H2O + Maltotriose -> D-Glucose + Maltose  (cytosol)
   Genes: k79_122_102 or k79_32_10 or k79_86_27
   MetaNetX MNXR101619

92. Maltose trehalose isomerase, EC 5.4.99.16
   Trehalose <-> Maltose  (cytosol)
   Genes: k79_12_50 or k79_37_58 or k79_55_3
   Rhea 15145, 15146; KEGG R01557, R06218; MetaNetX MNXR101757

93. Maltodextrin phosphorylase (maltopentaose), EC 2.4.1.1
   Maltopentaose + Phosphate <-> D-Glucose 1-phosphate + Maltotetraose  (cytosol)
   Genes: k79_64_17
   Rhea 29647, 29648; MetaNetX MNXR101632

94. Maltodextrin phosphorylase (maltohexaose), EC 2.4.1.1
   Maltohexaose + Phosphate <-> D-Glucose 1-phosphate + Maltopentaose  (cytosol)
   Genes: k79_64_17
   Rhea 29683, 29684; MetaNetX MNXR101633

95. Maltodextrin phosphorylase (maltoheptaose), EC 2.4.1.1
   Maltoheptaose + Phosphate <-> D-Glucose 1-phosphate + Maltohexaose  (cytosol)
   Genes: k79_64_17
   MetaNetX MNXR101634

96. 2-Oxobutanoate formate lyase, EC 2.3.1.54
   2-Oxobutanoate + CoA -> Formate + Propanoyl-CoA  (cytosol)
   Genes: k79_101_40 or k79_101_41 or k79_122_187 or (k79_101_40 and k79_101_41)
   Rhea 28054, 28055; KEGG R06987; MetaNetX MNXR102135

97. Phosphate acetyltransferase, EC 2.3.1.222, 2.3.1.8
   Phosphate + Propanoyl-CoA -> CoA + Propanoyl phosphate  (cytosol)
   Genes: k79_101_28 or k79_63_77
   Rhea 28046, 28047; KEGG R00921; MetaNetX MNXR102416

98. Phosphoglycolate phosphatase, EC 3.1.3.18
   2-Phosphoglycolate + H2O -> Glycolate + Phosphate  (cytosol)
   Genes: k79_117_18 or k79_122_111 or k79_97_19
   Rhea 14369, 14370; KEGG R01334; MetaNetX MNXR102543

99. Propane-1,2-diol:NADP+ 1-oxidoreductase, EC 1.1.1
   H+ + D-Lactaldehyde + NADPH -> (R)-Propane-1,2-diol + NADP+  (cytosol)
   Genes: k79_29_10 or k79_45_102
   MetaNetX MNXR103108

100. Ribose 5-phosphate phosphatase
   H2O + Alpha-D-Ribose 5-phosphate -> Phosphate + D-Ribose  (periplasm)
   Genes: k79_69_65
   MetaNetX MNXR103410

101. Sucrose hydrolyzing enzyme, EC 2.4.1.10, 2.4.1.4, 2.4.1.9, 3.2.1.10, 3.2.1.20, 3.2.1.26, 3.2.1.48
   H2O + Sucrose -> D-Fructose + D-Glucose  (cytosol)
   Genes: k79_117_17 or k79_122_110 or k79_12_50 or k79_60_4 or k79_86_27
   KEGG R00801, R06087; MetaNetX MNXR104638

102. D Tagatose 1 phosphate kinase
   ATP + D-Tagatose-1-phosphate -> ADP + 3 H+ + D-Tagatose 1,6-biphosphate  (cytosol)
   Genes: k79_107_4 or k79_37_31
   MetaNetX MNXR104664

103. Trehalose-6-phosphate hydrolase, EC 3.2.1.122, 3.2.1.93
   H2O + Alpha,alpha'-Trehalose 6-phosphate -> D-Glucose 6-phosphate + D-Glucose  (cytosol)
   Genes: k79_37_58 or k79_86_27
   Rhea 23008, 23009; KEGG R00837, R06113; MetaNetX MNXR104925

104. Trehalose-phosphatase, EC 3.1.3.12
   H2O + Alpha,alpha'-Trehalose 6-phosphate -> Phosphate + Trehalose  (cytosol)
   Genes: k79_114_87
   Rhea 23420, 23421; KEGG R02778, R06228; MetaNetX MNXR104926

105. UDPglucose 4-epimerase, EC 5.1.3.2
   UDPglucose <-> UDPgalactose  (cytosol)
   Genes: k79_23_108 or k79_64_48 or k79_7_12
   Rhea 22168, 22169; KEGG R00291; MetaNetX MNXR143428

106. UDPglucose pyrophosphohydrolase, EC 3.6.1.45, 3.6.1.8, 3.6.1.9
   H2O + UDPglucose -> D-Glucose 1-phosphate + 2 H+ + UMP  (periplasm)
   Genes: k79_41_34
   Rhea 29555, 29556; KEGG R00287; MetaNetX MNXR143430

107. Uridine hydrolase, EC 3.2.2.3
   H2O + Uridine -> D-Ribose + Uracil  (cytosol)
   Genes: k79_122_128
   Rhea 15577, 15578; KEGG R01080; MetaNetX MNXR105161

108. Gamma-glutamyl-gamma aminobutyric acid dehydrogenase, EC 1.2.1.-
   Gamma-glutamyl-gamma-butyraldehyde + H2O + NADP+ <-> Gamma-glutamyl-gamma aminobutyric acid + 2 H+ + NADPH  (cytosol)
   Rhea 28410, 28411; KEGG R07418; MetaNetX MNXR100113

109. Gamma-glutamyl-gamma-aminobutyric acid hydrolase, EC 3.5.1.94
   Gamma-glutamyl-gamma aminobutyric acid + H2O -> 4-Aminobutanoate + L-Glutamate  (cytosol)
   Rhea 19737, 19738; KEGG R07419; MetaNetX MNXR100114

110. Gamma glutamyl putrescine synthase, EC 6.3.1.11
   ATP + L-Glutamate + Putrescine -> ADP + Gamma-glutamyl-putrescine + H+ + Phosphate  (cytosol)
   Genes: k79_63_71
   MetaNetX MNXR100132

111. Gamma glutamyl putrescine oxidase
   Gamma-glutamyl-putrescine + H2O + O2 -> Gamma-glutamyl-gamma-butyraldehyde + Hydrogen peroxide + Ammonium  (cytosol)
   Genes: k79_108_17
   MetaNetX MNXR100131

112. Glycine transaminase, EC 2.6.1.4, 2.6.1.44
   L-Glutamate + Glyoxylate -> 2-Oxoglutarate + Glycine  (cytosol)
   Genes: k79_101_2
   Rhea 14089, 14090; KEGG R00372; MetaNetX MNXR100364

Subsystem: Alternate Carbon Metabolism